One subsystem of AGORA2 Enterococcus faecium VAN 332, a genome-scale metabolic model of Enterococcus faecium VAN 332, version 2.01: 57 reactions and 26 genes.

reaction | equation | compartment | EC | gene rule | PMID
CDP-glycerol polyglycerophosphate glycerophosphotransferase | N-Acetyl-beta-D-mannosaminyl-1,4-N-acetyl-D- glucosaminyldiphosphoundecaprenol + 45 CDPglycerol <=> 45 CMP + 45 H+ + Prenol-45n teichoic acid | cytosol | - | - | -
D-alanine-polyphosphoribitol ligase | 45 D-alanine + 45 ATP + Prenol-45n teichoic acid => 45 AMP + 45 H2O + 45 Diphosphate + Prenol-45n teichoic acid-alanine substituted | cytosol | - | SKU_RS15680 and SKU_RS15685 and (SKU_RS15690 or SKU_RS15695) and SKU_RS15675 | -
Teichoic acid D-alanine substituted export | Peptidoglycan polymer (n-1 subunits) + Prenol-45n teichoic acid-alanine substituted <=> glycerol teichoic acid (n=45), linked, D-ala substituted + Undecaprenyl phosphate | cytosol | - | SKU_RS15020 and (SKU_RS15015 or SKU_RS06845) | -
UDP-N-acetylglucosamine:undecaprenylphosphate N-acetylglucosamine -1-phosphate transferase | UDP-N-acetyl-alpha-D-glucosamine(2-) + Undecaprenyl phosphate => UMP + Undecaprenyl diphospho N-acetyl-glucosamine | cytosol | 2.7.8.33 | SKU_RS15070 | -
Minor teichoic acid synthesis (n=30) | H2O + 30 UDP-N-acetyl-D-galactosamine(2-) + 30 UDPglucose <=> minor teichoic acid (acetylgalactosamine glucose phosphate, n=30) + 30 UDP + 30 UMP | cytosol | - | - | -
phospho-N-acetylmuramoyl-pentapeptide-transferase (gamma-glutamate) | UDP-N-acetylmuramoyl-L-alanyl-gamma-D-glutamyl-L-lysyl-D-alanyl-D-alanine + Undecaprenyl phosphate => Undecaprenyl-diphospho-N-acetylmuramoyl-L-alanyl-gamma-D-glutamyl-L-lysyl-D-alanyl-D-alanine + UMP | cytosol | 2.7.8.13 | SKU_RS15480 | -
UDP-N-acetylglucosamine-N-acetylmuramyl-(pentapeptide)pyrophosphoryl-undecaprenol N-acetylglucosamine transferase | Undecaprenyl-diphospho-N-acetylmuramoyl-L-alanyl-gamma-D-glutamyl-L-lysyl-D-alanyl-D-alanine + UDP-N-acetyl-alpha-D-glucosamine(2-) => H+ + Undecaprenyl-diphospho-N-acetylmuramoyl-(N-acetylglucosamine)-L-alanyl-gamma-D-glutamyl-L-lysyl-D-alanyl-D-alanine + UDP | cytosol | 2.4.1.227 | SKU_RS15470 | -
glutamine synthetase (uaaGgla) | ATP + Ammonium + Undecaprenyl-diphospho-N-acetylmuramoyl-(N-acetylglucosamine)-L-alanyl-gamma-D-glutamyl-L-lysyl-D-alanyl-D-alanine => ADP + H+ + phosphate + Undecaprenyl-diphospho-N-acetylmuramoyl-(N-acetylglucosamine)-L-alanyl-D-isoglutaminyl-L-lysyl-D-alanyl-D-alanine | cytosol | 6.3.1.2 | SKU_RS15855 | -
phospho-N-acetylmuramoyl-pentapeptide-transferase (meso-2,6-diaminopimelate) | Undecaprenyl phosphate + UDP-N-acetylmuramoyl-L-alanyl-D-glutamyl-meso-2,6-diaminopimeloyl-D-alanyl-D-alanine => Undecaprenyl-diphospho-N-acetylmuramoyl-L-alanyl-D-glutamyl-meso-2,6-diaminopimeloyl-D-alanyl-D-alanine + UMP | cytosol | 2.7.8.13 | SKU_RS15480 | -
UDP-N-acetylglucosamine-N-acetylmuramyl-(pentapeptide)pyrophosphoryl-undecaprenol N-acetylglucosamine transferase | UDP-N-acetyl-alpha-D-glucosamine(2-) + Undecaprenyl-diphospho-N-acetylmuramoyl-L-alanyl-D-glutamyl-meso-2,6-diaminopimeloyl-D-alanyl-D-alanine => H+ + Undecaprenyl-diphospho-N-acetylmuramoyl-(N-acetylglucosamine)-L-ala-D-glu-meso-2,6-diaminopimeloyl-D-ala-D-ala + UDP | cytosol | 2.4.1.227 | SKU_RS15470 | -
glutamine synthetase (uaagmda) | ATP + Ammonium + Undecaprenyl-diphospho-N-acetylmuramoyl-(N-acetylglucosamine)-L-ala-D-glu-meso-2,6-diaminopimeloyl-D-ala-D-ala => ADP + H+ + phosphate + Undecaprenyl-diphospho-N-acetylmuramoyl-(N-acetylglucosamine)-L-alanyl-D-glutaminyl-meso-2,6-diaminopimeloyl-D-alanyl-D-alanine | cytosol | 6.3.1.2 | SKU_RS15855 | -
Peptidoglycan subunit synthesis | Peptidoglycan polymer (n-1 subunits) + H+ + Undecaprenyl-diphospho-N-acetylmuramoyl-(N-acetylglucosamine)-L-ala-D-glu-meso-2,6-diaminopimeloyl-D-ala-D-ala => Peptidoglycan polymer (n subunits) + CO2 + Undecaprenyl diphosphate | cytosol | - | SKU_RS10095 or SKU_RS12840 or SKU_RS08085 | -
undecaprenyl-diphosphatase | H2O + Undecaprenyl diphosphate => H+ + phosphate + Undecaprenyl phosphate | cytosol | 3.6.1.27 | SKU_RS13180 | -
Teichoic acid glucose substituted export | Peptidoglycan polymer (n-1 subunits) + Prenol-45n teichoic acid-glucose substituted <=> glycerol teichoic acid (n=45), linked, glucose substituted + Undecaprenyl phosphate | cytosol | - | SKU_RS15020 and (SKU_RS06845 or SKU_RS15015) | -
Teichoic acid unsubstituted export | Peptidoglycan polymer (n-1 subunits) + Prenol-45n teichoic acid <=> glycerol teichoic acid (n=45), linked, unsubstituted + Undecaprenyl phosphate | cytosol | - | SKU_RS15020 and (SKU_RS06845 or SKU_RS15015) | -
Polyglycerol-phosphate alpha-glucosyltransferase | Prenol-45n teichoic acid + 45 UDPglucose <=> 45 H+ + Prenol-45n teichoic acid-glucose substituted + 45 UDP | cytosol | - | - | -
glucosamine-1-phosphate N-acetyltransferase | Acetyl-CoA + D-Glucosamine 1-phosphate => N-Acetyl-D-glucosamine 1-phosphate + CoA + H+ | cytosol | 2.3.1.157 | 1157468.3.2501_5_4.peg | -
glutamine synthetase (uaaAgld) | ATP + Ammonium + Undecaprenyl-diphospho-N-acetylmuramoyl-(N-acetylglucosamine)-L-alanyl-D-glutamyl-L-lysyl-D-alanyl-D-alanine => ADP + H+ + phosphate + Undecaprenyl-diphospho-N-acetylmuramoyl-(N-acetylglucosamine)-L-alanyl-D-glutaminyl-L-lysyl-D-alanyl-D-alanine | cytosol | 6.3.1.2 | SKU_RS15855 | -
Hexadecanoyl(palmitoyl)-glycerol-3-phosphate O-acyltransferase | Glycerol 3-phosphate + fa6coa,Iso-C16:0 CoA Isohexadecanoyl-CoA <=> 1-hexadecanoyl-sn-glycerol 3-phosphate + CoA | cytosol | - | SKU_RS13690 and SKU_RS04750 | -
isoheptadecanoyl-UDP-glucosyltransferase (monoglucosyl) | 1,2-Diisoheptadecanoyl-sn-glycerol + UDPglucose <=> H+ + Monoglucosyl-1,2 diisoheptadecanoylglycerol + UDP | cytosol | - | - | -
isoheptadecanoyl-UDP-glucosyltransferase (diglucosyl) | Monoglucosyl-1,2 diisoheptadecanoylglycerol + UDPglucose <=> Diglucosyl-1,2 diisoheptadecanoylglycerol + H+ + UDP | cytosol | - | - | -
isoheptadecanoyl-lipoteichoic acid synthesis (n=24), linked, unsubstituted | 24 CDPglycerol + Diglucosyl-1,2 diisoheptadecanoylglycerol <=> 24 CMP + 24 H+ + Isoheptadecanoyllipoteichoic acid (n=24), linked, unsubstituted | cytosol | 2.7.8.12 | - | -
Isoheptadecanoyl-lipoteichoic acid synthesis n=24 linked glucose substituted | Isoheptadecanoyllipoteichoic acid (n=24), linked, unsubstituted + 24 UDPglucose <=> 24 H+ + Isoheptadecanoyllipoteichoic acid (n=24), linked, glucose substituted + 24 UDP | cytosol | - | - | -
Isoheptadecanoyl-lipoteichoic acid synthesis n=24 unlinked D-alanine substituted | 24 D-alanine + 24 ATP + Isoheptadecanoyllipoteichoic acid (n=24), linked, unsubstituted => 24 AMP + 24 H2O + Isoheptadecanoyllipoteichoic acid (n=24), linked, D-alanine substituted + 24 Diphosphate | cytosol | - | SKU_RS15675 | -
isoheptadecanoyl-lipoteichoic acid synthesis (n=24), linked, N-acetylglucosamine substituted | Isoheptadecanoyllipoteichoic acid (n=24), linked, unsubstituted + 24 UDP-N-acetyl-alpha-D-glucosamine(2-) <=> 24 H+ + Isoheptadecanoyllipoteichoic acid (n=24), linked, N-acetyl-D-glucosamine + 24 UDP | cytosol | 2.7.8.- | SKU_RS15070 | -
phosphoglucosamine mutase | D-Glucosamine 1-phosphate <=> D-Glucosamine 6-phosphate | cytosol | 5.4.2.10 | 1157468.3.1512_3.peg or 1157468.3.883_3.peg | -
Stearoyl-glycerol-3-phosphate O-acyltransferase | Glycerol 3-phosphate + Stearoyl-CoA (n-C18:0CoA) => 1-octadecanoyl-sn-glycerol 3-phosphate + CoA | cytosol | - | SKU_RS13690 and SKU_RS04750 | -
Stearoyl-UDP-glucosyltransferase monoglucosyl | 1,2-Diacyl-sn-glycerol (dioctadecanoyl, n-C18:0) + UDPglucose => H+ + Monoglucosyl-1,2 distearoylglycerol + UDP | cytosol | - | - | -
Stearoyl-UDP-glucosyltransferase diglucosyl | Monoglucosyl-1,2 distearoylglycerol + UDPglucose => Diglucosyl-1,2 distearoylglycerol + H+ + UDP | cytosol | - | - | -
stearoyl-lipoteichoic acid synthesis (n=24), linked, unsubstituted | 24 CDPglycerol + Diglucosyl-1,2 distearoylglycerol <=> 24 CMP + 24 H+ + Stearoyllipoteichoic acid (n=24), linked, unsubstituted | cytosol | 2.7.8.12 | - | -
Stearoyl-lipoteichoic acsd synthesis n=24 linked glucose substituted | Stearoyllipoteichoic acid (n=24), linked, unsubstituted + 24 UDPglucose <=> 24 H+ + Stearoyllipoteichoic acid (n=24), linked, glucose substituted + 24 UDP | cytosol | - | - | -
Stearoyl-lipoteichoic acid synthesis n=24 unlinked D-alanine substituted | 24 D-alanine + 24 ATP + Stearoyllipoteichoic acid (n=24), linked, unsubstituted => 24 AMP + 24 H2O + 24 Diphosphate + Stearoyllipoteichoic acid (n=24), linked, D-alanine substituted | cytosol | - | SKU_RS15675 | -
stearoyl-lipoteichoic acid synthesis (n=24), linked, N-acetylglucosamine substituted | Stearoyllipoteichoic acid (n=24), linked, unsubstituted + 24 UDP-N-acetyl-alpha-D-glucosamine(2-) <=> 24 H+ + Stearoyllipoteichoic acid (n=24), linked, N-acetyl-D-glucosamine + 24 UDP | cytosol | 2.7.8.- | SKU_RS15070 | -
Tetradecanoyl-CoA(myristoyl)-glycerol-3-phosphate O-acyltransferase | Glycerol 3-phosphate + Tetradecanoyl-CoA (n-C14:0CoA) <=> 1-tetradecanoyl-sn-glycerol 3-phosphate + CoA | cytosol | - | SKU_RS04750 and SKU_RS13690 | -
DTDP-4-Dehydrorhamnose 3, 5-Epimerase | dTDP-4-dehydro-6-deoxy-alpha-D-glucose(2-) => dTDP-4-dehydro-6-deoxy-L-mannose(2-) | cytosol | 5.1.3.13 | SKU_RS15045 | -
anteisoheptadecanoyl-lipoteichoic acid synthesis (n=24), linked, unsubstituted | 24 CDPglycerol + Diglucosyl-1,2 dianteisoheptadecanoylglycerol <=> Anteisoheptadecanoyllipoteichoic acid (n=24), linked, unsubstituted + 24 CMP + 24 H+ | cytosol | 2.7.8.12 | - | -
Anteisoheptadecanoyl-lipoteichoic acid synthesis n=24 linked glucose substituted | Anteisoheptadecanoyllipoteichoic acid (n=24), linked, unsubstituted + 24 UDPglucose <=> Anteisoheptadecanoyllipoteichoic acid (n=24), linked, glucose substituted + 24 H+ + 24 UDP | cytosol | - | - | -
Anteisoheptadecanoyl-lipoteichoic acid synthesis n=24 unlinked D-alanine substituted | Anteisoheptadecanoyllipoteichoic acid (n=24), linked, unsubstituted + 24 D-alanine + 24 ATP => Anteisoheptadecanoyllipoteichoic acid (n=24), linked, D-alanine substituted + 24 AMP + 24 H2O + 24 Diphosphate | cytosol | - | SKU_RS15675 | -
anteisoheptadecanoyl-lipoteichoic acid synthesis (n=24), linked, N-acetylglucosamine substituted | Anteisoheptadecanoyllipoteichoic acid (n=24), linked, unsubstituted + 24 UDP-N-acetyl-alpha-D-glucosamine(2-) <=> Anteisoheptadecanoyllipoteichoic acid (n=24), linked, N-acetyl-D-glucosamine + 24 H+ + 24 UDP | cytosol | 2.7.8.- | SKU_RS15070 | -
Myristoyl-lipoteichoic acid synthesis n=24 unlinked D-alanine substituted | 24 D-alanine + 24 ATP + Myristoyllipoteichoic acid (n=24), linked, unsubstituted => 24 AMP + 24 H2O + Myristoyllipoteichoic acid (n=24), linked, D-alanine substituted + 24 Diphosphate | cytosol | - | SKU_RS15675 | -
Palmitoyl-lipoteichoic acid synthesis n=24 unlinked D-alanine substituted | 24 D-alanine + 24 ATP + Palmitoyllipoteichoic acid (n=24), linked, unsubstituted => 24 AMP + 24 H2O + Palmitoyllipoteichoic acid (n=24), linked, D-alanine substituted + 24 Diphosphate | cytosol | - | SKU_RS15675 | -
Anteisopentadecanoyl-lipoteichoic acid synthesis n=24 unlinked D-alanine substituted | Anteisopentadecanoyllipoteichoic acid (n=24), linked, unsubstituted + 24 D-alanine + 24 ATP => Anteisopentadecanoyllipoteichoic acid (n=24), linked, D-alanine substituted + 24 AMP + 24 H2O + 24 Diphosphate | cytosol | - | SKU_RS15675 | -
Isotetradecanoyl-lipoteichoic acid synthesis n=24 unlinked D-alanine substituted | 24 D-alanine + 24 ATP + Isotetradecanoyllipoteichoic acid (n=24), linked, unsubstituted => 24 AMP + 24 H2O + Isotetradecanoyllipoteichoic acid (n=24), linked, D-alanine substituted + 24 Diphosphate | cytosol | - | SKU_RS15675 | -
Isopentadecanoyl-lipoteichoic acid synthesis n=24 unlinked D-alanine substituted | 24 D-alanine + 24 ATP + Isopentadecanoyllipoteichoic acid (n=24), linked, unsubstituted => 24 AMP + 24 H2O + Isopentadecanoyllipoteichoic acid (n=24), linked, D-alanine substituted + 24 Diphosphate | cytosol | - | SKU_RS15675 | -
Isohexadecanoyl-lipoteichoic acid synthesis n=24 unlinked D-alanine substituted | 24 D-alanine + 24 ATP + Isohexadecanoyllipoteichoic acid (n=24), linked, unsubstituted => 24 AMP + 24 H2O + Isohexadecanoyllipoteichoic acid (n=24), linked, D-alanine substituted + 24 Diphosphate | cytosol | - | SKU_RS15675 | -
myristoyl-lipoteichoic acid synthesis (n=24), linked, N-acetylglucosamine substituted | Myristoyllipoteichoic acid (n=24), linked, unsubstituted + 24 UDP-N-acetyl-alpha-D-glucosamine(2-) <=> 24 H+ + Myristoyllipoteichoic acid (n=24), linked, N-acetyl-D-glucosamine + 24 UDP | cytosol | 2.7.8.- | SKU_RS15070 | -
palmitoyl-lipoteichoic acid synthesis (n=24), linked, N-acetylglucosamine substituted | Palmitoyllipoteichoic acid (n=24), linked, unsubstituted + 24 UDP-N-acetyl-alpha-D-glucosamine(2-) <=> 24 H+ + Palmitoyllipoteichoic acid (n=24), linked, N-acetyl-D-glucosamine + 24 UDP | cytosol | 2.7.8.- | SKU_RS15070 | -
anteisopentadecanoyl-lipoteichoic acid synthesis (n=24), linked, N-acetylglucosamine substituted | Anteisopentadecanoyllipoteichoic acid (n=24), linked, unsubstituted + 24 UDP-N-acetyl-alpha-D-glucosamine(2-) <=> Anteisopentadecanoyllipoteichoic acid (n=24), linked, N-acetyl-D-glucosamine + 24 H+ + 24 UDP | cytosol | 2.7.8.- | SKU_RS15070 | -
isotetradecanoyl-lipoteichoic acid synthesis (n=24), linked, N-acetylglucosamine substituted | Isotetradecanoyllipoteichoic acid (n=24), linked, unsubstituted + 24 UDP-N-acetyl-alpha-D-glucosamine(2-) <=> 24 H+ + Isotetradecanoyllipoteichoic acid (n=24), linked, N-acetyl-D-glucosamine + 24 UDP | cytosol | 2.7.8.- | SKU_RS15070 | -
isopentadecanoyl-lipoteichoic acid synthesis (n=24), linked, N-acetylglucosamine substituted | Isopentadecanoyllipoteichoic acid (n=24), linked, unsubstituted + 24 UDP-N-acetyl-alpha-D-glucosamine(2-) <=> 24 H+ + Isopentadecanoyllipoteichoic acid (n=24), linked, N-acetyl-D-glucosamine + 24 UDP | cytosol | 2.7.8.- | SKU_RS15070 | -
isohexadecanoyl-lipoteichoic acid synthesis (n=24), linked, N-acetylglucosamine substituted | Isohexadecanoyllipoteichoic acid (n=24), linked, unsubstituted + 24 UDP-N-acetyl-alpha-D-glucosamine(2-) <=> 24 H+ + Isohexadecanoyllipoteichoic acid (n=24), linked, N-acetyl-D-glucosamine + 24 UDP | cytosol | 2.7.8.- | SKU_RS15070 | -
UDP-N-acetylenolpyruvoylglucosamine reductase | H+ + NADPH + UDP-N-acetyl-3-O-(1-carboxyvinyl)-D-glucosamine => NADP+ + UDP-N-acetylmuramate | cytosol | 1.1.1.158 | SKU_RS09185 | -
UDP-N-acetylmuramoyl-L-alanine synthetase | L-alanine + ATP + UDP-N-acetylmuramate => ADP + H+ + phosphate + UDP-N-acetylmuramoyl-L-alanine | cytosol | 6.3.2.8 | SKU_RS11720 | -
UDP-N-acetylmuramoyl-L-alanyl-D-glutamate synthetase | ATP + D-Glutamate + UDP-N-acetylmuramoyl-L-alanine => ADP + H+ + phosphate + UDP-N-acetylmuramoyl-L-alanyl-D-glutamate | cytosol | 6.3.2.9 | SKU_RS15475 | -
UDP-N-acetylmuramoyl-L-alanyl-D-glutamyl-meso-2,6-diaminopimelate synthetase | meso-2,6-Diaminoheptanedioate + ATP + UDP-N-acetylmuramoyl-L-alanyl-D-glutamate => ADP + H+ + phosphate + UDP-N-acetylmuramoyl-L-alanyl-D-gamma-glutamyl-meso-2,6-diaminopimelate | cytosol | 6.3.2.13 | - | -
UDP-N-acetylmuramoyl-L-alanyl-D-glutamyl-meso-2,6-diaminopimeloyl-D-alanyl-D-alanine synthetase | D-Alanyl-D-alanine + ATP + UDP-N-acetylmuramoyl-L-alanyl-D-gamma-glutamyl-meso-2,6-diaminopimelate => ADP + H+ + phosphate + UDP-N-acetylmuramoyl-L-alanyl-D-glutamyl-meso-2,6-diaminopimeloyl-D-alanyl-D-alanine | cytosol | 6.3.2.15 | - | -
Undecaprenyl diphosphate synthase | Farnesyl diphosphate + 8 Isopentenyl diphosphate => 8 Diphosphate + Undecaprenyl diphosphate | cytosol | 2.5.1.31 | SKU_RS11175 | -

Subsystem: Cell wall biosynthesis